Thiomicrospira denitrificans ATCC 33889 (ModelSEED/ProjectNotebooks): Lipopolysaccharide biosynthesis
Organism: Sulfurimonas denitrificans DSM 1251
18 reactions and 9 genes.
The model file names no subsystems; reactions are grouped by the subsystem or pathway that their identifiers have in BiGG, VMH, KEGG or MetaCyc, so a group may be only a fragment of its pathway.

1. 2-Dehydro-3-deoxy-D-octonate-8-phosphate, EC 2.5.1.55, 4.1.2.16
   H2O + D-Arabinose5-phosphate + Phosphoenolpyruvate -> H+ + 3-Deoxy-D-manno-octulosonate8-phosphate + Phosphate  (cytosol)
   Genes: peg_1497

2. 3-Deoxy-D-manno-octulosonate-8-phosphate 8-phosphohydrolase, EC 3.1.3.45
   H2O + 3-Deoxy-D-manno-octulosonate8-phosphate -> H+ + KDO + Phosphate  (cytosol)
   Genes: peg_1911

3. CTP:3-deoxy-D-manno-octulosonate cytidylyltransferase, EC 2.7.7.38
   CTP + KDO -> PPi + CMP-KDO  (cytosol)
   Genes: INITIAL

4. 3-deoxy-D-manno-octulosonic acid transferase, EC 2.4.99.12
   Lipid IV(A) + CMP-KDO <-> KDO-lipid IV(A) + CMP  (cytosol)
   Genes: peg_1636

5. 3-deoxy-D-manno-octulosonic acid transferase, EC 2.4.99.13
   CMP-KDO + KDO-lipid IV(A) <-> kdo2-lipid iva + CMP  (cytosol)
   Genes: peg_1636

6. Endotoxin Synthesis (lauroyl transferase), EC 2.3.1.-, 2.3.1.241
   Dodecanoyl-ACP + kdo2-lipid iva -> ACP + Lauroyl-KDO2-lipid IV(A)  (cytosol)
   Genes: INITIAL

7. Endotoxin Synthesis (myristoyl transferase), EC 2.3.1.-
   Lauroyl-KDO2-lipid IV(A) + Myristoyl-ACP -> kdo2-lipid a + ACP  (cytosol)
   Genes: INITIAL

8. (R)-3-Hydroxytetradecanoly-[acyl-carrier-protein]:UDP-N-acetyl-, EC 2.3.1.129
   UDP-N-acetylglucosamine + HMA -> ACP + UDP-3-O-(beta-hydroxymyristoyl)-N-acetylglucosamine  (cytosol)
   Genes: peg_785

9. UDP-3-O-acetylglucosamine deacetylase, EC 3.5.1.108
   H2O + UDP-3-O-(beta-hydroxymyristoyl)-N-acetylglucosamine <-> Acetate + UDP-3-O-(beta-hydroxymyristoyl)-D-glucosamine  (cytosol)
   Genes: INITIAL

10. UDP-3-O-(3-hydroxymyristoyl)glucosamine acyltransferase, EC 2.3.1.191
   UDP-3-O-(beta-hydroxymyristoyl)-D-glucosamine + HMA -> UDP-2,3-bis(3-hydroxytetradecanoyl)glucosamine + H+ + ACP  (cytosol)
   Genes: INITIAL

11. UDP-2,3-bis(3-hydroxytetradecanoyl)glucosamine diphosphatase, EC 3.6.1.54
   H2O + UDP-2,3-bis(3-hydroxytetradecanoyl)glucosamine -> Lipid X + UMP  (cytosol)
   Genes: INITIAL

12. UDP-2,3-bis(3-hydroxytetradecanoyl)-beta-D-glucosamine:2,3-bis-(3-, EC 2.4.1.182
   UDP-2,3-bis(3-hydroxytetradecanoyl)glucosamine + Lipid X <-> Lipid A disaccharide + UDP  (cytosol)
   Genes: INITIAL

13. ATP:2,3,2',3'-tetrakis(3-hydroxytetradecanoyl)-D-glucosaminyl-beta-, EC 2.7.1.130
   ATP + Lipid A disaccharide <-> ADP + Lipid IV(A)  (cytosol)
   Genes: INITIAL

14. sedoheptulose 7-phosphate isomerase, EC 5.3.1.28
   Sedoheptulose7-phosphate <-> D-Glycero-D-manno-heptose7-phosphate  (cytosol)
   Genes: peg_1851

15. D-glycero-D-manno-heptose 7-phosphate kinase, EC 2.7.1.167
   ATP + D-Glycero-D-manno-heptose7-phosphate <-> ADP + D-Glycero-D-manno-heptose1-7-bisphosphate  (cytosol)
   Genes: peg_1858

16. D-glycero-D-manno-heptose 1,7-bisphosphate phosphatase, EC 3.1.3.82
   D-Glycero-D-manno-heptose1-7-bisphosphate + H2O -> H+ + Phosphate + D-Glycero-D-manno-heptose1-phosphate  (cytosol)
   Genes: peg_1852

17. D-glycero-D-manno-hepose 1-phosphate adenyltransferase, EC 2.7.7.70
   ATP + D-Glycero-D-manno-heptose1-phosphate <-> PPi + ADP-D-glycero-D-manno-heptose  (cytosol)
   Genes: peg_1858

18. ADP-D-glycero-D-manno-heptose 6-epimerase, EC 5.1.3.20
   ADP-D-glycero-D-manno-heptose <-> ADP-L-glycero-D-manno-heptose  (cytosol)
   Genes: peg_1857